KBase model GCF_000145275.1: Lysine biosynthesis
Organism: Clostridium cellulovorans 743B
10 reactions and 11 genes.
The model file names no subsystems; reactions are grouped by the subsystem or pathway that their identifiers have in BiGG, VMH, KEGG or MetaCyc, so a group may be only a fragment of its pathway.

- 2-Oxoglutarate + N-acetyl-LL-2,6-diaminopimelate ⇌ L-Glutamate + L-2-Acetamido-6-oxopimelate in the cytosol. Acetyl-L,L-diaminopimelate aminotransferase (EC 2.6.1.-), encoded by CLOCEL_RS09915. KEGG R04467.
- H2O + Acetyl-CoA + tetrahydrodipicolinate ⇌ CoA + L-2-Acetamido-6-oxopimelate in the cytosol. Acetyl-CoA:L-2,3,4,5-tetrahydrodipicolinate N2-acetyltransferase (EC 2.3.1.89), encoded by CLOCEL_RS09910. KEGG R04364.
- H2O + N-acetyl-LL-2,6-diaminopimelate ⇌ Acetate + LL-2,6-Diaminopimelate in the cytosol. N6-Acetyl-LL-2,6-diaminoheptanedioate amidohydrolase (EC 3.5.1.47), encoded by CLOCEL_RS16640 and CLOCEL_RS08185 and CLOCEL_RS17330. KEGG R02733.
- LL-2,6-Diaminopimelate ⇌ meso-2,6-Diaminopimelate in the cytosol. LL-2,6-Diaminoheptanedioate 2-epimerase (EC 5.1.1.7), encoded by CLOCEL_RS08070. KEGG R02735.
- ATP + meso-2,6-Diaminopimelate + UDP-N-acetylmuramoyl-L-alanyl-D-glutamate → ADP + Phosphate + H+ + UDP-N-acetylmuramoyl-L-alanyl-D-gamma-glutamyl-meso-2-6-diaminopimelate in the cytosol. UDP-N-acetylmuramoyl-L-alanyl-D-glutamate:(L)-meso-2,6-diaminoheptanedioate gamma-ligase (ADP-forming) (EC 6.3.2.13), encoded by CLOCEL_RS08790. KEGG R02788.
- ATP + Ala-Ala + UDP-N-acetylmuramoyl-L-alanyl-D-gamma-glutamyl-meso-2-6-diaminopimelate → ADP + Phosphate + H+ + UDP-N-acetylmuramoyl-L-alanyl-D-glutamyl-6-carboxy-L-lysyl-D-alanyl- D-alanine in the cytosol. UDP-N-acetylmuramoyl-L-alanyl-D-glutamyl-meso-2,6-diaminoheptanedioate:D-alanyl-D-alanine ligase(ADP-forming) (EC 6.3.2.10, 6.3.2.15), no gene assigned. KEGG R04617.
- H+ + meso-2,6-Diaminopimelate → CO2 + L-Lysine in the cytosol. meso-2,6-diaminoheptanedioate carboxy-lyase (L-lysine-forming) (EC 4.1.1.20), encoded by CLOCEL_RS03270 and CLOCEL_RS15650. KEGG R00451.
- L-2-Amino-6-oxopimelate → H2O + H+ + tetrahydrodipicolinate in the cytosol. rxn03012 (EC 3.5.99.-), no gene assigned. KEGG R04336.
- H2O + Acetyl-CoA + 2-Oxoglutarate → CoA + H+ + Homocitrate in the cytosol. acetyl-CoA:2-oxoglutarate C-acetyltransferase (thioester-hydrolysing, carboxymethyl forming) (EC 2.3.3.14, 4.1.3.21), encoded by CLOCEL_RS14190 and CLOCEL_RS12340. KEGG R00271.
- NADPH + H+ + Dihydrodipicolinate → NADP + tetrahydrodipicolinate in the cytosol. 2,3,4,5-Tetrahydrodipicolinate:NADP+ oxidoreductase (EC 1.3.1.26), no gene assigned. KEGG R04199.